Pathway: Microbial metabolism in diverse environments - Gimesia benthica (part 2 of 2)
KEGG pathway gim01120
Organism: Gimesia benthica (Prokaryotes > Bacteria > Planctomycetota > Gimesia)
The steps and any description are KEGG's general ones. This genome's genes are matched to them by orthology.

[Further reactions]
* Pyruvate <=> Acetyl-CoA. Pyruvate + CoA + NAD+ <=> Acetyl-CoA + CO2 + NADH + H+ (R00209, EC 1.2.1.104). Catalysed by pyruvate dehydrogenase E1 component: aceE (F1728_28320); dihydrolipoyl dehydrogenase: lpdA (F1728_22600), lpdA (F1728_28310); pyruvate dehydrogenase E2 component (dihydrolipoyllysine-residue acetyltransferase): F1728_28315.
* Pyruvate + Succinate semialdehyde <=> 2,4-Dihydroxyhept-2-enedioate. Succinate semialdehyde + Pyruvate <=> 2,4-Dihydroxyhept-2-enedioate (R01647, EC 4.1.2.52). Catalysed by 4-hydroxy-2-oxoheptanedioate aldolase: F1728_10265, F1728_11390, F1728_22410.
* L-Glutamate <=> L-Glutamine. 2 L-Glutamate + NADP+ <=> L-Glutamine + 2-Oxoglutarate + NADPH + H+ (R00114, EC 1.4.1.13). Catalysed by glutamate synthase (NADPH) large chain: gltB; glutamate synthase (NADPH) small chain: F1728_09940.
* L-Glutamate <=> 2-Oxoglutarate. L-Glutamate + NAD+ + H2O <=> 2-Oxoglutarate + Ammonia + NADH + H+ (R00243, EC 1.4.1.3). Catalysed by glutamate dehydrogenase (NAD(P)+): F1728_06765, F1728_08295.
* 2-Oxoglutarate <=> Succinyl-CoA. 2-Oxoglutarate + CoA + NAD+ <=> Succinyl-CoA + CO2 + NADH + H+ (R08549, EC 1.2.1.105). Catalysed by 2-oxoglutarate dehydrogenase E1 component: F1728_26350; dihydrolipoyl dehydrogenase: lpdA; 2-oxoglutarate dehydrogenase E2 component (dihydrolipoamide succinyltransferase): odhB (F1728_22605).
* L-Glutamate <=> 4-Aminobutanoate. L-Glutamate <=> 4-Aminobutanoate + CO2 (R00261, EC 4.1.1.15). Catalysed by glutamate decarboxylase: F1728_16040.
* L-Glutamyl-tRNA(Glu) <=> (S)-4-Amino-5-oxopentanoate. L-Glutamyl-tRNA(Glu) + NADPH + H+ <=> (S)-4-Amino-5-oxopentanoate + tRNA(Glu) + NADP+ (R04109, EC 1.2.1.70). Catalysed by glutamyl-tRNA reductase: F1728_03850.
* (S)-4-Amino-5-oxopentanoate <=> 5-Aminolevulinate. 5-Aminolevulinate <=> (S)-4-Amino-5-oxopentanoate (R02272, EC 5.4.3.8). Catalysed by glutamate-1-semialdehyde 2,1-aminomutase: hemL (F1728_21560), F1728_22405, F1728_23490.
* 5-Aminolevulinate <=> Porphobilinogen. 2 5-Aminolevulinate <=> Porphobilinogen + 2 H2O (R00036, EC 4.2.1.24). Catalysed by porphobilinogen synthase: hemB (F1728_22820).
* Porphobilinogen <=> Hydroxymethylbilane. 4 Porphobilinogen + H2O <=> Hydroxymethylbilane + 4 Ammonia (R00084, EC 2.5.1.61). Catalysed by hydroxymethylbilane synthase: hemC (F1728_17320).
* Hydroxymethylbilane <=> Uroporphyrinogen III. Hydroxymethylbilane <=> Uroporphyrinogen III + H2O (R03165, EC 4.2.1.75). Catalysed by uroporphyrinogen-III synthase: F1728_02620; uroporphyrinogen III methyltransferase / synthase: cobA (F1728_17125).
* Uroporphyrinogen III <=> Precorrin 2. 2 S-Adenosyl-L-methionine + Uroporphyrinogen III <=> 2 S-Adenosyl-L-homocysteine + Precorrin 2 (R03194, EC 2.1.1.107). Catalysed by uroporphyrinogen III methyltransferase / synthase: cobA.
* Isocitrate <=> 2-Oxoglutarate. Isocitrate + NAD+ <=> 2-Oxoglutarate + CO2 + NADH + H+ (R00709, EC 1.1.1.41). Catalysed by isocitrate dehydrogenase (NAD+): F1728_14240.
* 3-Phospho-D-glycerate <=> 3-Phosphonooxypyruvate. 3-Phospho-D-glycerate + NAD+ <=> 3-Phosphonooxypyruvate + NADH + H+ (R01513, EC 1.1.1.95). Catalysed by D-3-phosphoglycerate dehydrogenase / 2-oxoglutarate reductase: F1728_12150, F1728_23250.
* D-Fructose 6-phosphate <=> D-Erythrose 4-phosphate. D-Fructose 6-phosphate + Orthophosphate <=> Acetyl phosphate + D-Erythrose 4-phosphate + H2O (R00761, EC 4.1.2.22). Catalysed by xylulose-5-phosphate/fructose-6-phosphate phosphoketolase: F1728_04625, F1728_27610.
* D-Fructose 6-phosphate <=> D-Fructose 1,6-bisphosphate. Diphosphate + D-Fructose 6-phosphate <=> Orthophosphate + D-Fructose 1,6-bisphosphate (R00764, EC 2.7.1.90). Catalysed by ATP-dependent phosphofructokinase / diphosphate-dependent phosphofructokinase: F1728_02870, F1728_12380, F1728_30825.
* D-Ribose 5-phosphate <=> 5-Phospho-alpha-D-ribose 1-diphosphate. ATP + D-Ribose 5-phosphate <=> AMP + 5-Phospho-alpha-D-ribose 1-diphosphate (R01049, EC 2.7.6.1). Catalysed by ribose-phosphate pyrophosphokinase: F1728_23325, F1728_28805.
* L-Serine <=> O-Acetyl-L-serine. L-Serine + Acetyl-CoA <=> O-Acetyl-L-serine + CoA (R00586, EC 2.3.1.30). Catalysed by serine O-acetyltransferase: F1728_16760, F1728_29780.
* Hydrogen sulfide + O-Acetyl-L-serine <=> Acetate + L-Cysteine. O-Acetyl-L-serine + Hydrogen sulfide <=> L-Cysteine + Acetate (R00897, EC 2.5.1.47). Catalysed by cysteine synthase: cysK (F1728_15855).
* L-Serine <=> 5,10-Methylenetetrahydromethanopterin. L-Serine + 5,6,7,8-Tetrahydromethanopterin <=> 5,10-Methylenetetrahydromethanopterin + Glycine + H2O (R09099, EC 2.1.2.1). Catalysed by glycine hydroxymethyltransferase: F1728_03140.
* 5,10-Methylenetetrahydromethanopterin <=> 5,10-Methenyltetrahydromethanopterin. 5,10-Methylenetetrahydromethanopterin + NADP+ <=> 5,10-Methenyltetrahydromethanopterin + NADPH (R08059, EC 1.5.1.-). Catalysed by methylenetetrahydrofolate/methylenetetrahydromethanopterin dehydrogenase (NADP+): F1728_09270.
* 2-Phospho-D-glycerate <=> 3-Phospho-D-glycerate (R01518, EC 5.4.2.12). Catalysed by 2,3-bisphosphoglycerate-independent phosphoglycerate mutase: F1728_14415, F1728_20670.
* alpha-D-Glucose 6-phosphate <=> beta-D-Fructose 6-phosphate (R02740, EC 5.3.1.9). Catalysed by glucose-6-phosphate isomerase: F1728_12505.
* 4-Hydroxybenzoate <=> Phenol. 4-Hydroxybenzoate <=> Phenol + CO2 (R01238, EC 4.1.1.61). Catalysed by flavin prenyltransferase: F1728_09495.
* 3,4-Dihydroxybenzoate <=> 3-Carboxy-cis,cis-muconate. 3,4-Dihydroxybenzoate + Oxygen <=> 3-Carboxy-cis,cis-muconate (R01631, EC 1.13.11.3). Catalysed by protocatechuate 3,4-dioxygenase, beta subunit: F1728_23810.
* Formate <=> CO2. Formate + NAD+ <=> H+ + CO2 + NADH (R00519, EC 1.17.1.9). Catalysed by formate dehydrogenase iron-sulfur subunit: F1728_30885.
* Formylmethanofuran <=> Formate. Formylmethanofuran + H2O <=> Formate + Methanofuran (R08060, EC 1.2.7.12). Catalysed by formylmethanofuran dehydrogenase subunit A: F1728_26865; formylmethanofuran dehydrogenase subunit B: F1728_01020; formylmethanofuran dehydrogenase subunit C: F1728_04065.
* Formaldehyde <=> 5,10-Methylenetetrahydromethanopterin. 5,6,7,8-Tetrahydromethanopterin + Formaldehyde <=> 5,10-Methylenetetrahydromethanopterin + H2O (R08058, EC 4.2.1.147). Catalysed by 5,6,7,8-tetrahydromethanopterin hydro-lyase: fae (F1728_09275), fae (F1728_20510).
* Methylamine <=> N-Methyl-L-glutamate. Methylamine + L-Glutamate <=> Ammonia + N-Methyl-L-glutamate (R01586, EC 2.1.1.21). Catalysed by methylamine---glutamate N-methyltransferase subunit A: F1728_20085; methylamine---glutamate N-methyltransferase subunit B: F1728_20080; methylamine---glutamate N-methyltransferase subunit C: F1728_20075.
* L-Aspartate 4-semialdehyde <=> (2S,4S)-4-Hydroxy-2,3,4,5-tetrahydrodipicolinate. L-Aspartate 4-semialdehyde + Pyruvate <=> (2S,4S)-4-Hydroxy-2,3,4,5-tetrahydrodipicolinate + H2O (R10147, EC 4.3.3.7). Catalysed by 4-hydroxy-tetrahydrodipicolinate synthase: F1728_07230, F1728_08715, F1728_08985, F1728_30795.
* L-2,4-Diaminobutanoate <=> 1,3-Diaminopropane. L-2,4-Diaminobutanoate <=> 1,3-Diaminopropane + CO2 (R07650, EC 4.1.1.86). Catalysed by L-2,4-diaminobutyrate decarboxylase: F1728_28630.
* Ectoine <=> 5-Hydroxyectoine. Ectoine + 2-Oxoglutarate + Oxygen <=> 5-Hydroxyectoine + Succinate + CO2 (R08050, EC 1.14.11.55). Catalysed by ectoine hydroxylase: thpD (F1728_22025).
* (2S,3S)-2-Acetamido-3-hydroxy-4-aminobutyrate <=> 4-Amino-L-allothreonine. (2S,3S)-2-Acetamido-3-hydroxy-4-aminobutyrate + H2O <=> 4-Amino-L-allothreonine + Acetate (R13639, EC 3.5.1.125). Catalysed by N2-acetyl-L-2,4-diaminobutanoate deacetylase: F1728_07575.
* Xanthine <=> Urate. Xanthine + NAD+ + H2O <=> Urate + NADH + H+ (R02103, EC 1.17.1.4). Catalysed by xanthine dehydrogenase FAD-binding subunit: F1728_08130.
* Ammonia <=> L-Glutamine. ATP + L-Glutamate + Ammonia <=> ADP + Orthophosphate + L-Glutamine (R00253, EC 6.3.1.2). Catalysed by glutamine synthetase: F1728_10685, glnA (F1728_11445), glnT (F1728_20070), F1728_20960, glnA (F1728_25995).
* Acrylic acid <=> Acrylamide. Acrylic acid + Ammonia <=> Acrylamide + H2O (R05551, EC 3.5.1.4). Catalysed by amidase: F1728_29895.
* 3'-Phosphoadenylyl sulfate <=> Adenylyl sulfate. 3'-Phosphoadenylyl sulfate + H2O <=> Adenylyl sulfate + Orthophosphate (R00508, EC 3.1.3.7). Catalysed by 3'(2'), 5'-bisphosphate nucleotidase: F1728_08730; bifunctional oligoribonuclease and PAP phosphatase NrnA: F1728_02495.
* Hydrogen sulfide <=> Polysulfide. n Hydrogen sulfide + n Quinone <=> Polysulfide + n Hydroquinone (R10152, EC 1.8.5.4). Catalysed by sulfide:quinone oxidoreductase: F1728_30355.
* Methanethiol <=> Dimethyl sulfide. S-Adenosyl-L-methionine + Methanethiol <=> S-Adenosyl-L-homocysteine + Dimethyl sulfide (R11546, EC 2.1.1.334). Catalysed by methanethiol S-methyltransferase: F1728_06855.
* Parapyruvate <=> Pyruvate. Parapyruvate <=> 2 Pyruvate (R00008, EC 4.1.3.17). Catalysed by 4-hydroxy-4-methyl-2-oxoglutarate aldolase: F1728_20760.
* UDP-glucose <=> UDP-glucuronate. UDP-glucose + H2O + 2 NAD+ <=> UDP-glucuronate + 2 NADH + 2 H+ (R00286, EC 1.1.1.22). Catalysed by UDPglucose 6-dehydrogenase: F1728_02075.
* 4-Carboxy-4-hydroxy-2-oxoadipate <=> Pyruvate + Oxaloacetate. 4-Carboxy-4-hydroxy-2-oxoadipate <=> Oxaloacetate + Pyruvate (R00350, EC 4.1.3.17). Catalysed by 4-hydroxy-4-methyl-2-oxoglutarate aldolase: F1728_20760.
* (R)-Lactate <=> Pyruvate. (R)-Lactate + NAD+ <=> Pyruvate + NADH + H+ (R00704, EC 1.1.1.28). Catalysed by D-lactate dehydrogenase: F1728_10750.
* D-Fructose 1-phosphate <=> Glycerone phosphate. D-Fructose 1-phosphate <=> Glycerone phosphate + D-Glyceraldehyde (R02568, EC 4.1.2.13). Catalysed by fructose-bisphosphate aldolase, class I: F1728_23590; fructose-bisphosphate aldolase, class II: fbaA; fructose-bisphosphate aldolase, class I: F1728_15280.
* D-Glucose 1-phosphate <=> alpha-D-Glucose. D-Glucose 1-phosphate + H2O <=> alpha-D-Glucose + Orthophosphate (R00947, EC 3.1.3.10). Catalysed by glucose-1-phosphatase: F1728_03020.
* alpha-D-Glucose <=> beta-D-Glucose (R01602, EC 5.1.3.3). Catalysed by aldose 1-epimerase: F1728_09750, F1728_12700.
* beta-D-Glucose <=> D-Glucono-1,5-lactone. beta-D-Glucose + NAD+ <=> D-Glucono-1,5-lactone + NADH + H+ (R01520, EC 1.1.1.47). Catalysed by glucose 1-dehydrogenase: F1728_16315.
* D-Glucono-1,5-lactone <=> D-Gluconic acid. D-Glucono-1,5-lactone + H2O <=> D-Gluconic acid (R01519, EC 3.1.1.17). Catalysed by gluconolactonase: F1728_09355, F1728_12480, F1728_12915, F1728_22610, F1728_26430.
* beta-D-Glucose <=> D-Glucono-1,5-lactone. beta-D-Glucose + NADP+ <=> D-Glucono-1,5-lactone + NADPH + H+ (R01521, EC 1.1.1.47). Catalysed by glucose 1-dehydrogenase: F1728_16315.
* beta-D-Glucose <=> beta-D-Glucose 6-phosphate. ATP + beta-D-Glucose <=> ADP + beta-D-Glucose 6-phosphate (R01600, EC 2.7.1.2). Catalysed by glucokinase: F1728_16360, F1728_21025.
* alpha-D-Glucose <=> alpha-D-Glucose 6-phosphate. ATP + alpha-D-Glucose <=> ADP + alpha-D-Glucose 6-phosphate (R01786, EC 2.7.1.2). Catalysed by glucokinase: F1728_16360, F1728_21025.
* D-Glucose 1-phosphate <=> alpha-D-Glucose 6-phosphate (R00959, EC 5.4.2.2). Catalysed by phosphoglucomutase: F1728_10320.
* myo-Inositol <=> 2,4,6/3,5-Pentahydroxycyclohexanone. myo-Inositol + NAD+ <=> 2,4,6/3,5-Pentahydroxycyclohexanone + NADH + H+ (R01183, EC 1.1.1.18). Catalysed by myo-inositol 2-dehydrogenase / D-chiro-inositol 1-dehydrogenase: F1728_21700, F1728_28710.
* Benzoyl phosphate <=> Benzoate. Benzoyl phosphate + H2O <=> Benzoate + Orthophosphate (R01421, EC 3.6.1.7). Catalysed by acylphosphatase: F1728_26180.
* D-Glucuronate <=> D-Fructuronate (R01482, EC 5.3.1.12). Catalysed by glucuronate isomerase: F1728_08820.
* Pyridoxamine <=> Pyridoxal. Pyridoxamine + H2O + Oxygen <=> Pyridoxal + Ammonia + Hydrogen peroxide (R01710, EC 1.4.3.5). Catalysed by pyridoxamine 5'-phosphate oxidase: F1728_10515.
* Pyridoxine <=> Pyridoxal. Pyridoxine + Oxygen <=> Pyridoxal + Hydrogen peroxide (R01711, EC 1.4.3.5). Catalysed by pyridoxamine 5'-phosphate oxidase: F1728_10515.
* O-Phospho-L-homoserine <=> L-Threonine. O-Phospho-L-homoserine + H2O <=> L-Threonine + Orthophosphate (R01466, EC 4.2.3.1). Catalysed by threonine synthase: F1728_06075, F1728_07235, thrC (F1728_15880).
* L-Threonine <=> Glycine. L-Threonine <=> Glycine + Acetaldehyde (R00751, EC 4.1.2.48). Catalysed by threonine aldolase: F1728_03560.
* L-Homoserine <=> L-Aspartate 4-semialdehyde. L-Homoserine + NAD+ <=> L-Aspartate 4-semialdehyde + NADH + H+ (R01773, EC 1.1.1.3). Catalysed by homoserine dehydrogenase: F1728_12160.
* L-Homoserine <=> L-Aspartate 4-semialdehyde. L-Homoserine + NADP+ <=> L-Aspartate 4-semialdehyde + NADPH + H+ (R01775, EC 1.1.1.3). Catalysed by homoserine dehydrogenase: F1728_12160.
* L-Homoserine <=> O-Succinyl-L-homoserine. Succinyl-CoA + L-Homoserine <=> CoA + O-Succinyl-L-homoserine (R01777, EC 2.3.1.46). Catalysed by homoserine O-acetyltransferase/O-succinyltransferase: F1728_21855.
* L-Rhamnulose <=> L-Rhamnulose 1-phosphate. ATP + L-Rhamnulose <=> ADP + L-Rhamnulose 1-phosphate (R03014, EC 2.7.1.5). Catalysed by rhamnulokinase: rhaB (F1728_29100).
* (S)-Lactate <=> Pyruvate. (S)-Lactate + NAD+ <=> Pyruvate + NADH + H+ (R00703, EC 1.1.1.27). Catalysed by L-lactate dehydrogenase: F1728_18250.
* L-Rhamnonate <=> 2-Dehydro-3-deoxy-L-rhamnonate. L-Rhamnonate <=> 2-Dehydro-3-deoxy-L-rhamnonate + H2O (R03774, EC 4.2.1.90). Catalysed by L-rhamnonate dehydratase: F1728_26720.
* epsilon-Caprolactone <=> 6-Hydroxyhexanoic acid. epsilon-Caprolactone + H2O <=> 6-Hydroxyhexanoic acid (R03751, EC 3.1.1.17). Catalysed by gluconolactonase: F1728_09355, F1728_12480, F1728_12915, F1728_22610, F1728_26430.
* LL-2,6-Diaminoheptanedioate <=> meso-2,6-Diaminoheptanedioate (R02735, EC 5.1.1.7). Catalysed by diaminopimelate epimerase: F1728_16330.
* meso-2,6-Diaminoheptanedioate <=> L-Lysine. meso-2,6-Diaminoheptanedioate <=> L-Lysine + CO2 (R00451, EC 4.1.1.20). Catalysed by diaminopimelate decarboxylase: lysA (F1728_03090).
* L-Fuculose 1-phosphate <=> (S)-Lactaldehyde + Glycerone phosphate. L-Fuculose 1-phosphate <=> Glycerone phosphate + (S)-Lactaldehyde (R02262, EC 4.1.2.17). Catalysed by L-fuculose-phosphate aldolase: F1728_18245.
* D-Allose 6-phosphate <=> D-Allulose 6-phosphate (R09030, EC 5.3.1.6). Catalysed by ribose 5-phosphate isomerase B: rpiB.
* 2-Aminoethylphosphonate <=> Phosphonoacetaldehyde. 2-Aminoethylphosphonate + Pyruvate <=> Phosphonoacetaldehyde + L-Alanine (R04152, EC 2.6.1.37). Catalysed by 2-aminoethylphosphonate-pyruvate transaminase: phnW (F1728_13210).
* O-Phospho-L-serine <=> 3-Phosphonooxypyruvate. O-Phospho-L-serine + 2-Oxoglutarate <=> 3-Phosphonooxypyruvate + L-Glutamate (R04173, EC 2.6.1.52). Catalysed by phosphoserine aminotransferase: serC (F1728_28810).
* 2,3,4,5-Tetrahydrodipicolinate <=> (2S,4S)-4-Hydroxy-2,3,4,5-tetrahydrodipicolinate. 2,3,4,5-Tetrahydrodipicolinate + NAD+ + H2O <=> (2S,4S)-4-Hydroxy-2,3,4,5-tetrahydrodipicolinate + NADH + H+ (R04198, EC 1.17.1.8). Catalysed by 4-hydroxy-tetrahydrodipicolinate reductase: F1728_11680.
* 2,3,4,5-Tetrahydrodipicolinate <=> (2S,4S)-4-Hydroxy-2,3,4,5-tetrahydrodipicolinate. 2,3,4,5-Tetrahydrodipicolinate + NADP+ + H2O <=> (2S,4S)-4-Hydroxy-2,3,4,5-tetrahydrodipicolinate + NADPH + H+ (R04199, EC 1.17.1.8). Catalysed by 4-hydroxy-tetrahydrodipicolinate reductase: F1728_11680.
* Protoanemonin <=> cis-Acetylacrylate. Protoanemonin + H2O <=> cis-Acetylacrylate (R05510, EC 3.1.1.45). Catalysed by carboxymethylenebutenolidase: F1728_19820, F1728_19985.
* N-Succinyl-LL-2,6-diaminoheptanedioate <=> N-Succinyl-2-L-amino-6-oxoheptanedioate. N-Succinyl-LL-2,6-diaminoheptanedioate + 2-Oxoglutarate <=> N-Succinyl-2-L-amino-6-oxoheptanedioate + L-Glutamate (R04475, EC 2.6.1.17). Catalysed by acetylornithine/N-succinyldiaminopimelate aminotransferase: F1728_22825.
* cis-4-Carboxymethylenebut-2-en-4-olide <=> 2-Maleylacetate. cis-4-Carboxymethylenebut-2-en-4-olide + H2O <=> 2-Maleylacetate (R03893, EC 3.1.1.45). Catalysed by carboxymethylenebutenolidase: F1728_19820, F1728_19985.
* Chloroacetaldehyde <=> Chloroacetic acid. Chloroacetaldehyde + NAD+ + H2O <=> Chloroacetic acid + NADH + H+ (R05286, EC 1.2.1.3). Catalysed by aldehyde dehydrogenase (NAD+): F1728_26480, F1728_30185.
* trans-3-Chloroallyl aldehyde <=> trans-3-Chloroacrylic acid. trans-3-Chloroallyl aldehyde + H2O <=> trans-3-Chloroacrylic acid + 2 H+ (R05237, EC 1.2.1.3). Catalysed by aldehyde dehydrogenase (NAD+): F1728_26480, F1728_30185.
* cis-3-Chloroallyl aldehyde <=> cis-3-Chloroacrylic acid. cis-3-Chloroallyl aldehyde + H2O <=> cis-3-Chloroacrylic acid + 2 H+ (R05238, EC 1.2.1.3). Catalysed by aldehyde dehydrogenase (NAD+): F1728_26480, F1728_30185.
* Phenylpropanoate <=> cis-3-(Carboxy-ethyl)-3,5-cyclo-hexadiene-1,2-diol. Phenylpropanoate + Oxygen + NADH + H+ <=> cis-3-(Carboxy-ethyl)-3,5-cyclo-hexadiene-1,2-diol + NAD+ (R06782, EC 1.14.12.19). Catalysed by 3-phenylpropionate/trans-cinnamate dioxygenase ferredoxin component: F1728_08880.
* cis-2-Chloro-4-carboxymethylenebut-2-en-1,4-olide <=> 2-Chloromaleylacetate. cis-2-Chloro-4-carboxymethylenebut-2-en-1,4-olide + H2O <=> 2-Chloromaleylacetate (R05511, EC 3.1.1.45). Catalysed by carboxymethylenebutenolidase: F1728_19820, F1728_19985.
* trans-4-Carboxymethylenebut-2-en-4-olide <=> 2-Maleylacetate. trans-4-Carboxymethylenebut-2-en-4-olide + H2O <=> 2-Maleylacetate (R06838, EC 3.1.1.45). Catalysed by carboxymethylenebutenolidase: F1728_19820, F1728_19985.
* D-Mannonate <=> 2-Dehydro-3-deoxy-D-gluconate. D-Mannonate <=> 2-Dehydro-3-deoxy-D-gluconate + H2O (R05606, EC 4.2.1.8). Catalysed by mannonate dehydratase: F1728_20735.
* 2,5-Dichloro-carboxymethylenebut-2-en-4-olide <=> 2,5-Dichloro-4-oxohex-2-enedioate. 2,5-Dichloro-carboxymethylenebut-2-en-4-olide + H2O <=> 2,5-Dichloro-4-oxohex-2-enedioate (R06835, EC 3.1.1.45). Catalysed by carboxymethylenebutenolidase: F1728_19820, F1728_19985.
* 2-Phenylacetamide <=> Phenylacetic acid. 2-Phenylacetamide + H2O <=> Phenylacetic acid + Ammonia (R02540, EC 3.5.1.4). Catalysed by amidase: F1728_29895.
* Phenylacetonitrile <=> Phenylacetic acid. Phenylacetonitrile + 2 H2O <=> Phenylacetic acid + Ammonia (R07855, EC 3.5.5.1). Catalysed by nitrilase: F1728_20585.
* Benzonitrile <=> Benzoate. Benzonitrile + 2 H2O <=> Benzoate + Ammonia (R05591, EC 3.5.5.1). Catalysed by nitrilase: F1728_20585.
* Benzamide <=> Benzoate. Benzamide + H2O <=> Benzoate + Ammonia (R05590, EC 3.5.1.4). Catalysed by amidase: F1728_29895.
* 5-Fluoromuconolactone <=> 2-Maleylacetate. 5-Fluoromuconolactone + H2O <=> 2-Maleylacetate + Hydrofluoric acid (R08120, EC 3.1.1.45). Catalysed by carboxymethylenebutenolidase: F1728_19820, F1728_19985.
* 4-Fluoromuconolactone <=> 2-Maleylacetate. 4-Fluoromuconolactone + H2O <=> 2-Maleylacetate + Hydrofluoric acid (R08121, EC 3.1.1.45). Catalysed by carboxymethylenebutenolidase: F1728_19820, F1728_19985.
* L-Fucono-1,5-lactone <=> L-Fuconate. L-Fucono-1,5-lactone + H2O <=> L-Fuconate (R10689, EC 3.1.1.120). Catalysed by L-fucono-1,5-lactonase: F1728_23105.
* 2,3,5-Trichlorodienelactone <=> 2,3,5-Trichloromaleylacetate. 2,3,5-Trichlorodienelactone + H2O <=> 2,3,5-Trichloromaleylacetate (R09136, EC 3.1.1.45). Catalysed by carboxymethylenebutenolidase: F1728_19820, F1728_19985.
* 3-Chloro-2-methyldienelactone <=> 3-Chloro-2-methylmaleylacetate. 3-Chloro-2-methyldienelactone + H2O <=> 3-Chloro-2-methylmaleylacetate (R09220, EC 3.1.1.45). Catalysed by carboxymethylenebutenolidase: F1728_19820, F1728_19985.
* 2-Chloro-5-methyl-cis-dienelactone <=> 2-Chloro-5-methylmaleylacetate. 2-Chloro-5-methyl-cis-dienelactone + H2O <=> 2-Chloro-5-methylmaleylacetate (R09222, EC 3.1.1.45). Catalysed by carboxymethylenebutenolidase: F1728_19820, F1728_19985.
* D-erythro-3-Hydroxyaspartate <=> Glyoxylate + Glycine. D-erythro-3-Hydroxyaspartate <=> Glycine + Glyoxylate (R09718, EC 4.1.3.41). Catalysed by 3-hydroxy-D-aspartate aldolase: F1728_21455.
* 1D-chiro-Inositol <=> 1-Keto-D-chiro-inositol. 1D-chiro-Inositol + NAD+ <=> 1-Keto-D-chiro-inositol + NADH + H+ (R09951, EC 1.1.1.369). Catalysed by myo-inositol 2-dehydrogenase / D-chiro-inositol 1-dehydrogenase: F1728_21700, F1728_28710.
* 1-Keto-D-chiro-inositol <=> 2,4,6/3,5-Pentahydroxycyclohexanone (R09952, EC 5.3.99.11). Catalysed by 2-keto-myo-inositol isomerase: F1728_14800, F1728_22280.
* D-Glucosaminate-6-phosphate <=> 2-Dehydro-3-deoxy-6-phospho-D-gluconate. D-Glucosaminate-6-phosphate <=> 2-Dehydro-3-deoxy-6-phospho-D-gluconate + Ammonia (R10408, EC 4.3.1.29). Catalysed by D-glucosaminate-6-phosphate ammonia-lyase: F1728_07415.

[Other genes on the map]
* F1728_08090: fucose isomerase [K02431; EC 5.1.3.29]

[Modules complete in this genome]
* Ectoine biosynthesis, aspartate => ectoine (M00033)
* Pentose phosphate pathway (Pentose phosphate cycle) (M00004)
* Pentose phosphate pathway, oxidative phase, glucose-6P => ribulose-5P (M00006)
* Pentose phosphate pathway, non-oxidative phase, fructose-6P => ribose-5P (M00007)
* Assimilatory sulfate reduction, sulfate => H2S (M00176)
* Phosphate acetyltransferase-acetate kinase pathway, acetyl-CoA => acetate (M00579)
* CAM (Crassulacean acid metabolism), dark (M00168)
